Organism: Rattus norvegicus
Category: Metabolic

Summary
A triglyceride (TG, triacylglycerol, TAG, or triacylglyceride) is an ester derived from glycerol and three fatty acids. Triglycerides are the main constituents of body fat in humans and other animals, as well as vegetable fat. They are also present in the blood to enable the bidirectional transference of adipose fat and blood glucose from the liver, and are a major component of human skin oils (Wikipedia). De novo biosynthesis of triglycerides is also known as the phosphatidic acid pathway, and it is mainly associated with the liver and adipose tissue. All membrane-localized enzymes are coloured dark green in the image. First, dihydroxyacetone phosphate (or glycerone phosphate) from glycolysis is used by the cytosolic enzyme glycerol-3-phosphate dehydrogenase [NAD(+)] to synthesize sn-glycerol 3-phosphate. Second, the mitochondrial outer membrane enzyme glycerol-3-phosphate acyltransferase esterifies an acyl-group to the sn-1 position of sn-glycerol 3-phosphate to form 1-acyl-sn-glycerol 3-phosphate (lysophosphatidic acid or LPA). The next three steps are localized to the endoplasmic reticulum membrane. The enzyme 1-acyl-sn-glycerol-3-phosphate acyltransferase converts LPA into phosphatidic acid (1,2-diacyl-sn-glycerol 3-phosphate) by esterifying an acyl-group to the sn-2 position of the glycerol backbone. Next, magnesium-dependent phosphatidate phosphatase catalyzes the conversion of phosphatidic acid into diacylglycerol. Last, the enzyme diacylglycerol O-acyltransferase synthesizes triacylglycerol from diacylglycerol and a fatty acyl-CoA.

Proteins
Glycerol-3-phosphate dehydrogenase [NAD(+)] (Gpd1l, D3ZAP9); Glycerol-3-phosphate acyltransferase 2, mitochondrial (Gpat2, D3ZI76); 1-acylglycerol-3-phosphate O-acyltransferase 1; Lipin 2; Diacylglycerol O-acyltransferase 1 (Dgat1, Q9ERM3)

Metabolites
Adrenoyl-CoA; Coenzyme A; DG(16:0/20:3(5Z,8Z,11Z)/0:0); Dihydroxyacetone phosphate; Glycerol 3-phosphate; Hydrogen Ion; LPA(16:0/0:0); Meadoyl-CoA; NAD; NADH; PA(16:0/20:3(5Z,8Z,11Z)); Palmityl-CoA; Phosphate; TG(16:0/20:3(5Z,8Z,11Z)/22:4(7Z,10Z,13Z,16Z)); Water

Reactions
1. NADH + Dihydroxyacetone phosphate + Hydrogen Ion => NAD + Glycerol 3-phosphate; catalysed by Glycerol-3-phosphate dehydrogenase [NAD(+)], cytoplasmic (Gpd1l)
2. Palmityl-CoA + Glycerol 3-phosphate => Coenzyme A + LPA(16:0/0:0); catalysed by Glycerol-3-phosphate acyltransferase 2, mitochondrial (Gpat2)
3. Transport: LPA(16:0/0:0) [Mitochondrial Outer Membrane] => LPA(16:0/0:0) [Endoplasmic Reticulum Membrane]
4. LPA(16:0/0:0) + Meadoyl-CoA => Coenzyme A + PA(16:0/20:3(5Z,8Z,11Z)); catalysed by 1-acylglycerol-3-phosphate O-acyltransferase 1
5. Water + PA(16:0/20:3(5Z,8Z,11Z)) => DG(16:0/20:3(5Z,8Z,11Z)/0:0) + Phosphate; catalysed by Lipin 2
6. DG(16:0/20:3(5Z,8Z,11Z)/0:0) + Adrenoyl-CoA => Coenzyme A + TG(16:0/20:3(5Z,8Z,11Z)/22:4(7Z,10Z,13Z,16Z)); catalysed by Diacylglycerol O-acyltransferase (Dgat1)

Linked pathways
Glycolysis via Dihydroxyacetone phosphate

Pathway: De Novo Triacylglycerol Biosynthesis TG(16:0/20:3(5Z,8Z,11Z)/22:4(7Z,10Z,13Z,16Z)) (SMP0089388, PW090408)